Fatty acid activation (cytosolic) in Homo sapiens (part 3 of 4)
Subsystem of ecModel (SysBioChalmers/EnzymeConstrained_humanModels), a genome-scale metabolic model of Homo sapiens. It holds 704 reactions and 6 genes.

reaction | equation | compartment | EC | gene rule | PMID
(reversible) (No2) | 0.0095785 prot_O95573 [extracellular] + pmet_HMR_0323_REV [cytosol] -> (11Z)-docosenoyl-CoA [cytosol] + AMP [cytosol] + PPi [cytosol] | several | - | ACSL3 | -
(reversible) (No3) | 0.0095785 prot_O14975 [extracellular] + pmet_HMR_0323_REV [cytosol] -> (11Z)-docosenoyl-CoA [cytosol] + AMP [cytosol] + PPi [cytosol] | several | - | SLC27A2 | -
(reversible) (No4) | 0.0095785 prot_P33121 [extracellular] + pmet_HMR_0323_REV [cytosol] -> (11Z)-docosenoyl-CoA [cytosol] + AMP [cytosol] + PPi [cytosol] | several | - | ACSL1 | -
(reversible) (No5) | 0.0095785 prot_Q9ULC5 [extracellular] + pmet_HMR_0323_REV [cytosol] -> (11Z)-docosenoyl-CoA [cytosol] + AMP [cytosol] + PPi [cytosol] | several | - | ACSL5 | -
(No2) | 0.00023148 prot_O95573 [extracellular] + pmet_HMR_0323 [cytosol] -> ATP [cytosol] + cis-cetoleic acid [cytosol] + CoA [cytosol] | several | - | ACSL3 | -
(No3) | 0.00023148 prot_O14975 [extracellular] + pmet_HMR_0323 [cytosol] -> ATP [cytosol] + cis-cetoleic acid [cytosol] + CoA [cytosol] | several | - | SLC27A2 | -
(No4) | 0.00023148 prot_P33121 [extracellular] + pmet_HMR_0323 [cytosol] -> ATP [cytosol] + cis-cetoleic acid [cytosol] + CoA [cytosol] | several | - | ACSL1 | -
(No5) | 0.00023148 prot_Q9ULC5 [extracellular] + pmet_HMR_0323 [cytosol] -> ATP [cytosol] + cis-cetoleic acid [cytosol] + CoA [cytosol] | several | - | ACSL5 | -
(arm) | AMP + PPi + tricosanoyl-CoA -> pmet_HMR_0327 | cytosol | - | ACSL4 or ACSL3 or SLC27A2 or ACSL1 or ACSL5 | -
(No1) | 0.00023148 prot_O60488 [extracellular] + pmet_HMR_0327 [cytosol] -> ATP [cytosol] + CoA [cytosol] + tricosanoic acid [cytosol] | several | - | ACSL4 | -
(reversible) (arm) | ATP + CoA + tricosanoic acid -> pmet_HMR_0327_REV | cytosol | - | ACSL4 or ACSL3 or SLC27A2 or ACSL1 or ACSL5 | -
(reversible) (No1) | 0.0095785 prot_O60488 [extracellular] + pmet_HMR_0327_REV [cytosol] -> AMP [cytosol] + PPi [cytosol] + tricosanoyl-CoA [cytosol] | several | - | ACSL4 | -
(reversible) (No2) | 0.0095785 prot_O95573 [extracellular] + pmet_HMR_0327_REV [cytosol] -> AMP [cytosol] + PPi [cytosol] + tricosanoyl-CoA [cytosol] | several | - | ACSL3 | -
(reversible) (No3) | 0.0095785 prot_O14975 [extracellular] + pmet_HMR_0327_REV [cytosol] -> AMP [cytosol] + PPi [cytosol] + tricosanoyl-CoA [cytosol] | several | - | SLC27A2 | -
(reversible) (No4) | 0.0095785 prot_P33121 [extracellular] + pmet_HMR_0327_REV [cytosol] -> AMP [cytosol] + PPi [cytosol] + tricosanoyl-CoA [cytosol] | several | - | ACSL1 | -
(reversible) (No5) | 0.0095785 prot_Q9ULC5 [extracellular] + pmet_HMR_0327_REV [cytosol] -> AMP [cytosol] + PPi [cytosol] + tricosanoyl-CoA [cytosol] | several | - | ACSL5 | -
(No2) | 0.00023148 prot_O95573 [extracellular] + pmet_HMR_0327 [cytosol] -> ATP [cytosol] + CoA [cytosol] + tricosanoic acid [cytosol] | several | - | ACSL3 | -
(No3) | 0.00023148 prot_O14975 [extracellular] + pmet_HMR_0327 [cytosol] -> ATP [cytosol] + CoA [cytosol] + tricosanoic acid [cytosol] | several | - | SLC27A2 | -
(No4) | 0.00023148 prot_P33121 [extracellular] + pmet_HMR_0327 [cytosol] -> ATP [cytosol] + CoA [cytosol] + tricosanoic acid [cytosol] | several | - | ACSL1 | -
(No5) | 0.00023148 prot_Q9ULC5 [extracellular] + pmet_HMR_0327 [cytosol] -> ATP [cytosol] + CoA [cytosol] + tricosanoic acid [cytosol] | several | - | ACSL5 | -
(arm) | AMP + PPi + tetracosanoyl-CoA -> pmet_HMR_0331 | cytosol | - | ACSL4 or ACSL3 or SLC27A2 or ACSL1 or ACSL5 | -
(No1) | 0.00023148 prot_O60488 [extracellular] + pmet_HMR_0331 [cytosol] -> ATP [cytosol] + CoA [cytosol] + lignocerate [cytosol] | several | - | ACSL4 | -
(reversible) (arm) | ATP + CoA + lignocerate -> pmet_HMR_0331_REV | cytosol | - | ACSL4 or ACSL3 or SLC27A2 or ACSL1 or ACSL5 | -
(reversible) (No1) | 0.0095785 prot_O60488 [extracellular] + pmet_HMR_0331_REV [cytosol] -> AMP [cytosol] + PPi [cytosol] + tetracosanoyl-CoA [cytosol] | several | - | ACSL4 | -
(reversible) (No2) | 0.0095785 prot_O95573 [extracellular] + pmet_HMR_0331_REV [cytosol] -> AMP [cytosol] + PPi [cytosol] + tetracosanoyl-CoA [cytosol] | several | - | ACSL3 | -
(reversible) (No3) | 0.0095785 prot_O14975 [extracellular] + pmet_HMR_0331_REV [cytosol] -> AMP [cytosol] + PPi [cytosol] + tetracosanoyl-CoA [cytosol] | several | - | SLC27A2 | -
(reversible) (No4) | 0.0095785 prot_P33121 [extracellular] + pmet_HMR_0331_REV [cytosol] -> AMP [cytosol] + PPi [cytosol] + tetracosanoyl-CoA [cytosol] | several | - | ACSL1 | -
(reversible) (No5) | 0.0095785 prot_Q9ULC5 [extracellular] + pmet_HMR_0331_REV [cytosol] -> AMP [cytosol] + PPi [cytosol] + tetracosanoyl-CoA [cytosol] | several | - | ACSL5 | -
(No2) | 0.00023148 prot_O95573 [extracellular] + pmet_HMR_0331 [cytosol] -> ATP [cytosol] + CoA [cytosol] + lignocerate [cytosol] | several | - | ACSL3 | -
(No3) | 0.00023148 prot_O14975 [extracellular] + pmet_HMR_0331 [cytosol] -> ATP [cytosol] + CoA [cytosol] + lignocerate [cytosol] | several | - | SLC27A2 | -
(No4) | 0.00023148 prot_P33121 [extracellular] + pmet_HMR_0331 [cytosol] -> ATP [cytosol] + CoA [cytosol] + lignocerate [cytosol] | several | - | ACSL1 | -
(No5) | 0.00023148 prot_Q9ULC5 [extracellular] + pmet_HMR_0331 [cytosol] -> ATP [cytosol] + CoA [cytosol] + lignocerate [cytosol] | several | - | ACSL5 | -
(arm) | (15Z)-tetracosenoyl-CoA + AMP + PPi -> pmet_HMR_0337 | cytosol | - | ACSL4 or ACSL3 or SLC27A2 or ACSL1 or ACSL5 | -
(No1) | 0.00023148 prot_O60488 [extracellular] + pmet_HMR_0337 [cytosol] -> ATP [cytosol] + CoA [cytosol] + nervonic acid [cytosol] | several | - | ACSL4 | -
(reversible) (arm) | ATP + CoA + nervonic acid -> pmet_HMR_0337_REV | cytosol | - | ACSL4 or ACSL3 or SLC27A2 or ACSL1 or ACSL5 | -
(reversible) (No1) | 0.0095785 prot_O60488 [extracellular] + pmet_HMR_0337_REV [cytosol] -> (15Z)-tetracosenoyl-CoA [cytosol] + AMP [cytosol] + PPi [cytosol] | several | - | ACSL4 | -
(reversible) (No2) | 0.0095785 prot_O95573 [extracellular] + pmet_HMR_0337_REV [cytosol] -> (15Z)-tetracosenoyl-CoA [cytosol] + AMP [cytosol] + PPi [cytosol] | several | - | ACSL3 | -
(reversible) (No3) | 0.0095785 prot_O14975 [extracellular] + pmet_HMR_0337_REV [cytosol] -> (15Z)-tetracosenoyl-CoA [cytosol] + AMP [cytosol] + PPi [cytosol] | several | - | SLC27A2 | -
(reversible) (No4) | 0.0095785 prot_P33121 [extracellular] + pmet_HMR_0337_REV [cytosol] -> (15Z)-tetracosenoyl-CoA [cytosol] + AMP [cytosol] + PPi [cytosol] | several | - | ACSL1 | -
(reversible) (No5) | 0.0095785 prot_Q9ULC5 [extracellular] + pmet_HMR_0337_REV [cytosol] -> (15Z)-tetracosenoyl-CoA [cytosol] + AMP [cytosol] + PPi [cytosol] | several | - | ACSL5 | -
(No2) | 0.00023148 prot_O95573 [extracellular] + pmet_HMR_0337 [cytosol] -> ATP [cytosol] + CoA [cytosol] + nervonic acid [cytosol] | several | - | ACSL3 | -
(No3) | 0.00023148 prot_O14975 [extracellular] + pmet_HMR_0337 [cytosol] -> ATP [cytosol] + CoA [cytosol] + nervonic acid [cytosol] | several | - | SLC27A2 | -
(No4) | 0.00023148 prot_P33121 [extracellular] + pmet_HMR_0337 [cytosol] -> ATP [cytosol] + CoA [cytosol] + nervonic acid [cytosol] | several | - | ACSL1 | -
(No5) | 0.00023148 prot_Q9ULC5 [extracellular] + pmet_HMR_0337 [cytosol] -> ATP [cytosol] + CoA [cytosol] + nervonic acid [cytosol] | several | - | ACSL5 | -
(arm) | AMP + hexacosanoyl-CoA + PPi -> pmet_HMR_0341 | cytosol | - | ACSL4 or ACSL3 or SLC27A2 or ACSL1 or ACSL5 | -
(No1) | 0.00023148 prot_O60488 [extracellular] + pmet_HMR_0341 [cytosol] -> ATP [cytosol] + cerotic acid [cytosol] + CoA [cytosol] | several | - | ACSL4 | -
(reversible) (arm) | ATP + cerotic acid + CoA -> pmet_HMR_0341_REV | cytosol | - | ACSL4 or ACSL3 or SLC27A2 or ACSL1 or ACSL5 | -
(reversible) (No1) | 0.0095785 prot_O60488 [extracellular] + pmet_HMR_0341_REV [cytosol] -> AMP [cytosol] + hexacosanoyl-CoA [cytosol] + PPi [cytosol] | several | - | ACSL4 | -
(reversible) (No2) | 0.0095785 prot_O95573 [extracellular] + pmet_HMR_0341_REV [cytosol] -> AMP [cytosol] + hexacosanoyl-CoA [cytosol] + PPi [cytosol] | several | - | ACSL3 | -
(reversible) (No3) | 0.0095785 prot_O14975 [extracellular] + pmet_HMR_0341_REV [cytosol] -> AMP [cytosol] + hexacosanoyl-CoA [cytosol] + PPi [cytosol] | several | - | SLC27A2 | -
(reversible) (No4) | 0.0095785 prot_P33121 [extracellular] + pmet_HMR_0341_REV [cytosol] -> AMP [cytosol] + hexacosanoyl-CoA [cytosol] + PPi [cytosol] | several | - | ACSL1 | -
(reversible) (No5) | 0.0095785 prot_Q9ULC5 [extracellular] + pmet_HMR_0341_REV [cytosol] -> AMP [cytosol] + hexacosanoyl-CoA [cytosol] + PPi [cytosol] | several | - | ACSL5 | -
(No2) | 0.00023148 prot_O95573 [extracellular] + pmet_HMR_0341 [cytosol] -> ATP [cytosol] + cerotic acid [cytosol] + CoA [cytosol] | several | - | ACSL3 | -
(No3) | 0.00023148 prot_O14975 [extracellular] + pmet_HMR_0341 [cytosol] -> ATP [cytosol] + cerotic acid [cytosol] + CoA [cytosol] | several | - | SLC27A2 | -
(No4) | 0.00023148 prot_P33121 [extracellular] + pmet_HMR_0341 [cytosol] -> ATP [cytosol] + cerotic acid [cytosol] + CoA [cytosol] | several | - | ACSL1 | -
(No5) | 0.00023148 prot_Q9ULC5 [extracellular] + pmet_HMR_0341 [cytosol] -> ATP [cytosol] + cerotic acid [cytosol] + CoA [cytosol] | several | - | ACSL5 | -
(arm) | AMP + hexacosenoyl-CoA + PPi -> pmet_HMR_0345 | cytosol | - | ACSL4 or ACSL3 or SLC27A2 or ACSL1 or ACSL5 | -
(No1) | 0.00023148 prot_O60488 [extracellular] + pmet_HMR_0345 [cytosol] -> ATP [cytosol] + CoA [cytosol] + ximenic acid [cytosol] | several | - | ACSL4 | -
(reversible) (arm) | ATP + CoA + ximenic acid -> pmet_HMR_0345_REV | cytosol | - | ACSL4 or ACSL3 or SLC27A2 or ACSL1 or ACSL5 | -
(reversible) (No1) | 0.0095785 prot_O60488 [extracellular] + pmet_HMR_0345_REV [cytosol] -> AMP [cytosol] + hexacosenoyl-CoA [cytosol] + PPi [cytosol] | several | - | ACSL4 | -
(reversible) (No2) | 0.0095785 prot_O95573 [extracellular] + pmet_HMR_0345_REV [cytosol] -> AMP [cytosol] + hexacosenoyl-CoA [cytosol] + PPi [cytosol] | several | - | ACSL3 | -
(reversible) (No3) | 0.0095785 prot_O14975 [extracellular] + pmet_HMR_0345_REV [cytosol] -> AMP [cytosol] + hexacosenoyl-CoA [cytosol] + PPi [cytosol] | several | - | SLC27A2 | -
(reversible) (No4) | 0.0095785 prot_P33121 [extracellular] + pmet_HMR_0345_REV [cytosol] -> AMP [cytosol] + hexacosenoyl-CoA [cytosol] + PPi [cytosol] | several | - | ACSL1 | -
(reversible) (No5) | 0.0095785 prot_Q9ULC5 [extracellular] + pmet_HMR_0345_REV [cytosol] -> AMP [cytosol] + hexacosenoyl-CoA [cytosol] + PPi [cytosol] | several | - | ACSL5 | -
(No2) | 0.00023148 prot_O95573 [extracellular] + pmet_HMR_0345 [cytosol] -> ATP [cytosol] + CoA [cytosol] + ximenic acid [cytosol] | several | - | ACSL3 | -
(No3) | 0.00023148 prot_O14975 [extracellular] + pmet_HMR_0345 [cytosol] -> ATP [cytosol] + CoA [cytosol] + ximenic acid [cytosol] | several | - | SLC27A2 | -
(No4) | 0.00023148 prot_P33121 [extracellular] + pmet_HMR_0345 [cytosol] -> ATP [cytosol] + CoA [cytosol] + ximenic acid [cytosol] | several | - | ACSL1 | -
(No5) | 0.00023148 prot_Q9ULC5 [extracellular] + pmet_HMR_0345 [cytosol] -> ATP [cytosol] + CoA [cytosol] + ximenic acid [cytosol] | several | - | ACSL5 | -
(arm) | AMP + linolenoyl-CoA + PPi -> pmet_HMR_0349 | cytosol | - | ACSL4 or ACSL3 or SLC27A2 or ACSL1 or ACSL5 | -
(No1) | 0.00023148 prot_O60488 [extracellular] + pmet_HMR_0349 [cytosol] -> ATP [cytosol] + CoA [cytosol] + linolenate [cytosol] | several | - | ACSL4 | -
(reversible) (arm) | ATP + CoA + linolenate -> pmet_HMR_0349_REV | cytosol | - | ACSL4 or ACSL3 or SLC27A2 or ACSL1 or ACSL5 | -
(reversible) (No1) | 0.0095785 prot_O60488 [extracellular] + pmet_HMR_0349_REV [cytosol] -> AMP [cytosol] + linolenoyl-CoA [cytosol] + PPi [cytosol] | several | - | ACSL4 | -
(reversible) (No2) | 0.0095785 prot_O95573 [extracellular] + pmet_HMR_0349_REV [cytosol] -> AMP [cytosol] + linolenoyl-CoA [cytosol] + PPi [cytosol] | several | - | ACSL3 | -
(reversible) (No3) | 0.0095785 prot_O14975 [extracellular] + pmet_HMR_0349_REV [cytosol] -> AMP [cytosol] + linolenoyl-CoA [cytosol] + PPi [cytosol] | several | - | SLC27A2 | -
(reversible) (No4) | 0.0095785 prot_P33121 [extracellular] + pmet_HMR_0349_REV [cytosol] -> AMP [cytosol] + linolenoyl-CoA [cytosol] + PPi [cytosol] | several | - | ACSL1 | -
(reversible) (No5) | 0.0095785 prot_Q9ULC5 [extracellular] + pmet_HMR_0349_REV [cytosol] -> AMP [cytosol] + linolenoyl-CoA [cytosol] + PPi [cytosol] | several | - | ACSL5 | -
(No2) | 0.00023148 prot_O95573 [extracellular] + pmet_HMR_0349 [cytosol] -> ATP [cytosol] + CoA [cytosol] + linolenate [cytosol] | several | - | ACSL3 | -
(No3) | 0.00023148 prot_O14975 [extracellular] + pmet_HMR_0349 [cytosol] -> ATP [cytosol] + CoA [cytosol] + linolenate [cytosol] | several | - | SLC27A2 | -
(No4) | 0.00023148 prot_P33121 [extracellular] + pmet_HMR_0349 [cytosol] -> ATP [cytosol] + CoA [cytosol] + linolenate [cytosol] | several | - | ACSL1 | -
(No5) | 0.00023148 prot_Q9ULC5 [extracellular] + pmet_HMR_0349 [cytosol] -> ATP [cytosol] + CoA [cytosol] + linolenate [cytosol] | several | - | ACSL5 | -
(arm) | (6Z,9Z,12Z,15Z)-octadecatetraenoyl-CoA + AMP + PPi -> pmet_HMR_0353 | cytosol | - | ACSL4 or ACSL3 or SLC27A2 or ACSL1 or ACSL5 | -
(No1) | 0.00023148 prot_O60488 [extracellular] + pmet_HMR_0353 [cytosol] -> ATP [cytosol] + CoA [cytosol] + stearidonic acid [cytosol] | several | - | ACSL4 | -
(reversible) (arm) | ATP + CoA + stearidonic acid -> pmet_HMR_0353_REV | cytosol | - | ACSL4 or ACSL3 or SLC27A2 or ACSL1 or ACSL5 | -
(reversible) (No1) | 0.0095785 prot_O60488 [extracellular] + pmet_HMR_0353_REV [cytosol] -> (6Z,9Z,12Z,15Z)-octadecatetraenoyl-CoA [cytosol] + AMP [cytosol] + PPi [cytosol] | several | - | ACSL4 | -
(reversible) (No2) | 0.0095785 prot_O95573 [extracellular] + pmet_HMR_0353_REV [cytosol] -> (6Z,9Z,12Z,15Z)-octadecatetraenoyl-CoA [cytosol] + AMP [cytosol] + PPi [cytosol] | several | - | ACSL3 | -
(reversible) (No3) | 0.0095785 prot_O14975 [extracellular] + pmet_HMR_0353_REV [cytosol] -> (6Z,9Z,12Z,15Z)-octadecatetraenoyl-CoA [cytosol] + AMP [cytosol] + PPi [cytosol] | several | - | SLC27A2 | -
(reversible) (No4) | 0.0095785 prot_P33121 [extracellular] + pmet_HMR_0353_REV [cytosol] -> (6Z,9Z,12Z,15Z)-octadecatetraenoyl-CoA [cytosol] + AMP [cytosol] + PPi [cytosol] | several | - | ACSL1 | -
(reversible) (No5) | 0.0095785 prot_Q9ULC5 [extracellular] + pmet_HMR_0353_REV [cytosol] -> (6Z,9Z,12Z,15Z)-octadecatetraenoyl-CoA [cytosol] + AMP [cytosol] + PPi [cytosol] | several | - | ACSL5 | -
(No2) | 0.00023148 prot_O95573 [extracellular] + pmet_HMR_0353 [cytosol] -> ATP [cytosol] + CoA [cytosol] + stearidonic acid [cytosol] | several | - | ACSL3 | -
(No3) | 0.00023148 prot_O14975 [extracellular] + pmet_HMR_0353 [cytosol] -> ATP [cytosol] + CoA [cytosol] + stearidonic acid [cytosol] | several | - | SLC27A2 | -
(No4) | 0.00023148 prot_P33121 [extracellular] + pmet_HMR_0353 [cytosol] -> ATP [cytosol] + CoA [cytosol] + stearidonic acid [cytosol] | several | - | ACSL1 | -
(No5) | 0.00023148 prot_Q9ULC5 [extracellular] + pmet_HMR_0353 [cytosol] -> ATP [cytosol] + CoA [cytosol] + stearidonic acid [cytosol] | several | - | ACSL5 | -
(arm) | (8Z,11Z,14Z,17Z)-eicosatetraenoyl-CoA + AMP + PPi -> pmet_HMR_0357 | cytosol | - | ACSL4 or ACSL3 or SLC27A2 or ACSL1 or ACSL5 | -
(No1) | 0.00023148 prot_O60488 [extracellular] + pmet_HMR_0357 [cytosol] -> ATP [cytosol] + CoA [cytosol] + omega-3-arachidonic acid [cytosol] | several | - | ACSL4 | -
(reversible) (arm) | ATP + CoA + omega-3-arachidonic acid -> pmet_HMR_0357_REV | cytosol | - | ACSL4 or ACSL3 or SLC27A2 or ACSL1 or ACSL5 | -
(reversible) (No1) | 0.0095785 prot_O60488 [extracellular] + pmet_HMR_0357_REV [cytosol] -> (8Z,11Z,14Z,17Z)-eicosatetraenoyl-CoA [cytosol] + AMP [cytosol] + PPi [cytosol] | several | - | ACSL4 | -
(reversible) (No2) | 0.0095785 prot_O95573 [extracellular] + pmet_HMR_0357_REV [cytosol] -> (8Z,11Z,14Z,17Z)-eicosatetraenoyl-CoA [cytosol] + AMP [cytosol] + PPi [cytosol] | several | - | ACSL3 | -
(reversible) (No3) | 0.0095785 prot_O14975 [extracellular] + pmet_HMR_0357_REV [cytosol] -> (8Z,11Z,14Z,17Z)-eicosatetraenoyl-CoA [cytosol] + AMP [cytosol] + PPi [cytosol] | several | - | SLC27A2 | -
(reversible) (No4) | 0.0095785 prot_P33121 [extracellular] + pmet_HMR_0357_REV [cytosol] -> (8Z,11Z,14Z,17Z)-eicosatetraenoyl-CoA [cytosol] + AMP [cytosol] + PPi [cytosol] | several | - | ACSL1 | -
(reversible) (No5) | 0.0095785 prot_Q9ULC5 [extracellular] + pmet_HMR_0357_REV [cytosol] -> (8Z,11Z,14Z,17Z)-eicosatetraenoyl-CoA [cytosol] + AMP [cytosol] + PPi [cytosol] | several | - | ACSL5 | -
(No2) | 0.00023148 prot_O95573 [extracellular] + pmet_HMR_0357 [cytosol] -> ATP [cytosol] + CoA [cytosol] + omega-3-arachidonic acid [cytosol] | several | - | ACSL3 | -
(No3) | 0.00023148 prot_O14975 [extracellular] + pmet_HMR_0357 [cytosol] -> ATP [cytosol] + CoA [cytosol] + omega-3-arachidonic acid [cytosol] | several | - | SLC27A2 | -
(No4) | 0.00023148 prot_P33121 [extracellular] + pmet_HMR_0357 [cytosol] -> ATP [cytosol] + CoA [cytosol] + omega-3-arachidonic acid [cytosol] | several | - | ACSL1 | -
(No5) | 0.00023148 prot_Q9ULC5 [extracellular] + pmet_HMR_0357 [cytosol] -> ATP [cytosol] + CoA [cytosol] + omega-3-arachidonic acid [cytosol] | several | - | ACSL5 | -
(arm) | (5Z,8Z,11Z,14Z,17Z)-eicosapentaenoyl-CoA + AMP + PPi -> pmet_HMR_0361 | cytosol | - | ACSL4 or ACSL3 or SLC27A2 or ACSL1 or ACSL5 | -
(No1) | 0.00023148 prot_O60488 [extracellular] + pmet_HMR_0361 [cytosol] -> ATP [cytosol] + CoA [cytosol] + EPA [cytosol] | several | - | ACSL4 | -
(reversible) (arm) | ATP + CoA + EPA -> pmet_HMR_0361_REV | cytosol | - | ACSL4 or ACSL3 or SLC27A2 or ACSL1 or ACSL5 | -
(reversible) (No1) | 0.0095785 prot_O60488 [extracellular] + pmet_HMR_0361_REV [cytosol] -> (5Z,8Z,11Z,14Z,17Z)-eicosapentaenoyl-CoA [cytosol] + AMP [cytosol] + PPi [cytosol] | several | - | ACSL4 | -
(reversible) (No2) | 0.0095785 prot_O95573 [extracellular] + pmet_HMR_0361_REV [cytosol] -> (5Z,8Z,11Z,14Z,17Z)-eicosapentaenoyl-CoA [cytosol] + AMP [cytosol] + PPi [cytosol] | several | - | ACSL3 | -
(reversible) (No3) | 0.0095785 prot_O14975 [extracellular] + pmet_HMR_0361_REV [cytosol] -> (5Z,8Z,11Z,14Z,17Z)-eicosapentaenoyl-CoA [cytosol] + AMP [cytosol] + PPi [cytosol] | several | - | SLC27A2 | -
(reversible) (No4) | 0.0095785 prot_P33121 [extracellular] + pmet_HMR_0361_REV [cytosol] -> (5Z,8Z,11Z,14Z,17Z)-eicosapentaenoyl-CoA [cytosol] + AMP [cytosol] + PPi [cytosol] | several | - | ACSL1 | -
(reversible) (No5) | 0.0095785 prot_Q9ULC5 [extracellular] + pmet_HMR_0361_REV [cytosol] -> (5Z,8Z,11Z,14Z,17Z)-eicosapentaenoyl-CoA [cytosol] + AMP [cytosol] + PPi [cytosol] | several | - | ACSL5 | -
(No2) | 0.00023148 prot_O95573 [extracellular] + pmet_HMR_0361 [cytosol] -> ATP [cytosol] + CoA [cytosol] + EPA [cytosol] | several | - | ACSL3 | -
(No3) | 0.00023148 prot_O14975 [extracellular] + pmet_HMR_0361 [cytosol] -> ATP [cytosol] + CoA [cytosol] + EPA [cytosol] | several | - | SLC27A2 | -
(No4) | 0.00023148 prot_P33121 [extracellular] + pmet_HMR_0361 [cytosol] -> ATP [cytosol] + CoA [cytosol] + EPA [cytosol] | several | - | ACSL1 | -
(No5) | 0.00023148 prot_Q9ULC5 [extracellular] + pmet_HMR_0361 [cytosol] -> ATP [cytosol] + CoA [cytosol] + EPA [cytosol] | several | - | ACSL5 | -
(arm) | (7Z,10Z,13Z,16Z,19Z)-docosapentaenoyl-CoA + AMP + PPi -> pmet_HMR_0365 | cytosol | - | ACSL4 or ACSL3 or SLC27A2 or ACSL1 or ACSL5 | -
(No1) | 0.00023148 prot_O60488 [extracellular] + pmet_HMR_0365 [cytosol] -> ATP [cytosol] + CoA [cytosol] + DPA [cytosol] | several | - | ACSL4 | -
(reversible) (arm) | ATP + CoA + DPA -> pmet_HMR_0365_REV | cytosol | - | ACSL4 or ACSL3 or SLC27A2 or ACSL1 or ACSL5 | -
(reversible) (No1) | 0.0095785 prot_O60488 [extracellular] + pmet_HMR_0365_REV [cytosol] -> (7Z,10Z,13Z,16Z,19Z)-docosapentaenoyl-CoA [cytosol] + AMP [cytosol] + PPi [cytosol] | several | - | ACSL4 | -
(reversible) (No2) | 0.0095785 prot_O95573 [extracellular] + pmet_HMR_0365_REV [cytosol] -> (7Z,10Z,13Z,16Z,19Z)-docosapentaenoyl-CoA [cytosol] + AMP [cytosol] + PPi [cytosol] | several | - | ACSL3 | -
(reversible) (No3) | 0.0095785 prot_O14975 [extracellular] + pmet_HMR_0365_REV [cytosol] -> (7Z,10Z,13Z,16Z,19Z)-docosapentaenoyl-CoA [cytosol] + AMP [cytosol] + PPi [cytosol] | several | - | SLC27A2 | -
(reversible) (No4) | 0.0095785 prot_P33121 [extracellular] + pmet_HMR_0365_REV [cytosol] -> (7Z,10Z,13Z,16Z,19Z)-docosapentaenoyl-CoA [cytosol] + AMP [cytosol] + PPi [cytosol] | several | - | ACSL1 | -
(reversible) (No5) | 0.0095785 prot_Q9ULC5 [extracellular] + pmet_HMR_0365_REV [cytosol] -> (7Z,10Z,13Z,16Z,19Z)-docosapentaenoyl-CoA [cytosol] + AMP [cytosol] + PPi [cytosol] | several | - | ACSL5 | -
(No2) | 0.00023148 prot_O95573 [extracellular] + pmet_HMR_0365 [cytosol] -> ATP [cytosol] + CoA [cytosol] + DPA [cytosol] | several | - | ACSL3 | -
(No3) | 0.00023148 prot_O14975 [extracellular] + pmet_HMR_0365 [cytosol] -> ATP [cytosol] + CoA [cytosol] + DPA [cytosol] | several | - | SLC27A2 | -
(No4) | 0.00023148 prot_P33121 [extracellular] + pmet_HMR_0365 [cytosol] -> ATP [cytosol] + CoA [cytosol] + DPA [cytosol] | several | - | ACSL1 | -
(No5) | 0.00023148 prot_Q9ULC5 [extracellular] + pmet_HMR_0365 [cytosol] -> ATP [cytosol] + CoA [cytosol] + DPA [cytosol] | several | - | ACSL5 | -
(arm) | (9Z,12Z,15Z,18Z,21Z)-TPA + ATP + CoA -> pmet_HMR_0369 | cytosol | - | ACSL4 or ACSL3 or SLC27A2 or ACSL1 or ACSL5 | -
(No1) | 0.0095785 prot_O60488 [extracellular] + pmet_HMR_0369 [cytosol] -> (9Z,12Z,15Z,18Z,21Z)-tetracosapentaenoyl-CoA [cytosol] + AMP [cytosol] + PPi [cytosol] | several | - | ACSL4 | -
(reversible) (arm) | (9Z,12Z,15Z,18Z,21Z)-tetracosapentaenoyl-CoA + AMP + PPi -> pmet_HMR_0369_REV | cytosol | - | ACSL4 or ACSL3 or SLC27A2 or ACSL1 or ACSL5 | -
(reversible) (No1) | 0.00023148 prot_O60488 [extracellular] + pmet_HMR_0369_REV [cytosol] -> (9Z,12Z,15Z,18Z,21Z)-TPA [cytosol] + ATP [cytosol] + CoA [cytosol] | several | - | ACSL4 | -
(reversible) (No2) | 0.00023148 prot_O95573 [extracellular] + pmet_HMR_0369_REV [cytosol] -> (9Z,12Z,15Z,18Z,21Z)-TPA [cytosol] + ATP [cytosol] + CoA [cytosol] | several | - | ACSL3 | -
(reversible) (No3) | 0.00023148 prot_O14975 [extracellular] + pmet_HMR_0369_REV [cytosol] -> (9Z,12Z,15Z,18Z,21Z)-TPA [cytosol] + ATP [cytosol] + CoA [cytosol] | several | - | SLC27A2 | -
(reversible) (No4) | 0.00023148 prot_P33121 [extracellular] + pmet_HMR_0369_REV [cytosol] -> (9Z,12Z,15Z,18Z,21Z)-TPA [cytosol] + ATP [cytosol] + CoA [cytosol] | several | - | ACSL1 | -
(reversible) (No5) | 0.00023148 prot_Q9ULC5 [extracellular] + pmet_HMR_0369_REV [cytosol] -> (9Z,12Z,15Z,18Z,21Z)-TPA [cytosol] + ATP [cytosol] + CoA [cytosol] | several | - | ACSL5 | -
(No2) | 0.0095785 prot_O95573 [extracellular] + pmet_HMR_0369 [cytosol] -> (9Z,12Z,15Z,18Z,21Z)-tetracosapentaenoyl-CoA [cytosol] + AMP [cytosol] + PPi [cytosol] | several | - | ACSL3 | -
(No3) | 0.0095785 prot_O14975 [extracellular] + pmet_HMR_0369 [cytosol] -> (9Z,12Z,15Z,18Z,21Z)-tetracosapentaenoyl-CoA [cytosol] + AMP [cytosol] + PPi [cytosol] | several | - | SLC27A2 | -
(No4) | 0.0095785 prot_P33121 [extracellular] + pmet_HMR_0369 [cytosol] -> (9Z,12Z,15Z,18Z,21Z)-tetracosapentaenoyl-CoA [cytosol] + AMP [cytosol] + PPi [cytosol] | several | - | ACSL1 | -
(No5) | 0.0095785 prot_Q9ULC5 [extracellular] + pmet_HMR_0369 [cytosol] -> (9Z,12Z,15Z,18Z,21Z)-tetracosapentaenoyl-CoA [cytosol] + AMP [cytosol] + PPi [cytosol] | several | - | ACSL5 | -
(arm) | (6Z,9Z,12Z,15Z,18Z,21Z)-THA + ATP + CoA -> pmet_HMR_0373 | cytosol | - | ACSL4 or ACSL3 or SLC27A2 or ACSL1 or ACSL5 | -
(No1) | 0.0095785 prot_O60488 [extracellular] + pmet_HMR_0373 [cytosol] -> (6Z,9Z,12Z,15Z,18Z,21Z)-tetracosahexaenoyl-CoA [cytosol] + AMP [cytosol] + PPi [cytosol] | several | - | ACSL4 | -
(reversible) (arm) | (6Z,9Z,12Z,15Z,18Z,21Z)-tetracosahexaenoyl-CoA + AMP + PPi -> pmet_HMR_0373_REV | cytosol | - | ACSL4 or ACSL3 or SLC27A2 or ACSL1 or ACSL5 | -
(reversible) (No1) | 0.00023148 prot_O60488 [extracellular] + pmet_HMR_0373_REV [cytosol] -> (6Z,9Z,12Z,15Z,18Z,21Z)-THA [cytosol] + ATP [cytosol] + CoA [cytosol] | several | - | ACSL4 | -
(reversible) (No2) | 0.00023148 prot_O95573 [extracellular] + pmet_HMR_0373_REV [cytosol] -> (6Z,9Z,12Z,15Z,18Z,21Z)-THA [cytosol] + ATP [cytosol] + CoA [cytosol] | several | - | ACSL3 | -
(reversible) (No3) | 0.00023148 prot_O14975 [extracellular] + pmet_HMR_0373_REV [cytosol] -> (6Z,9Z,12Z,15Z,18Z,21Z)-THA [cytosol] + ATP [cytosol] + CoA [cytosol] | several | - | SLC27A2 | -
(reversible) (No4) | 0.00023148 prot_P33121 [extracellular] + pmet_HMR_0373_REV [cytosol] -> (6Z,9Z,12Z,15Z,18Z,21Z)-THA [cytosol] + ATP [cytosol] + CoA [cytosol] | several | - | ACSL1 | -
(reversible) (No5) | 0.00023148 prot_Q9ULC5 [extracellular] + pmet_HMR_0373_REV [cytosol] -> (6Z,9Z,12Z,15Z,18Z,21Z)-THA [cytosol] + ATP [cytosol] + CoA [cytosol] | several | - | ACSL5 | -
(No2) | 0.0095785 prot_O95573 [extracellular] + pmet_HMR_0373 [cytosol] -> (6Z,9Z,12Z,15Z,18Z,21Z)-tetracosahexaenoyl-CoA [cytosol] + AMP [cytosol] + PPi [cytosol] | several | - | ACSL3 | -
(No3) | 0.0095785 prot_O14975 [extracellular] + pmet_HMR_0373 [cytosol] -> (6Z,9Z,12Z,15Z,18Z,21Z)-tetracosahexaenoyl-CoA [cytosol] + AMP [cytosol] + PPi [cytosol] | several | - | SLC27A2 | -
(No4) | 0.0095785 prot_P33121 [extracellular] + pmet_HMR_0373 [cytosol] -> (6Z,9Z,12Z,15Z,18Z,21Z)-tetracosahexaenoyl-CoA [cytosol] + AMP [cytosol] + PPi [cytosol] | several | - | ACSL1 | -
(No5) | 0.0095785 prot_Q9ULC5 [extracellular] + pmet_HMR_0373 [cytosol] -> (6Z,9Z,12Z,15Z,18Z,21Z)-tetracosahexaenoyl-CoA [cytosol] + AMP [cytosol] + PPi [cytosol] | several | - | ACSL5 | -
(arm) | (4Z,7Z,10Z,13Z,16Z,19Z)-docosahexaenoyl-CoA + AMP + PPi -> pmet_HMR_0377 | cytosol | - | ACSL4 or ACSL3 or SLC27A2 or ACSL1 or ACSL5 | -
(No1) | 0.00023148 prot_O60488 [extracellular] + pmet_HMR_0377 [cytosol] -> ATP [cytosol] + CoA [cytosol] + DHA [cytosol] | several | - | ACSL4 | -
(reversible) (arm) | ATP + CoA + DHA -> pmet_HMR_0377_REV | cytosol | - | ACSL4 or ACSL3 or SLC27A2 or ACSL1 or ACSL5 | -
(reversible) (No1) | 0.0095785 prot_O60488 [extracellular] + pmet_HMR_0377_REV [cytosol] -> (4Z,7Z,10Z,13Z,16Z,19Z)-docosahexaenoyl-CoA [cytosol] + AMP [cytosol] + PPi [cytosol] | several | - | ACSL4 | -
(reversible) (No2) | 0.0095785 prot_O95573 [extracellular] + pmet_HMR_0377_REV [cytosol] -> (4Z,7Z,10Z,13Z,16Z,19Z)-docosahexaenoyl-CoA [cytosol] + AMP [cytosol] + PPi [cytosol] | several | - | ACSL3 | -
(reversible) (No3) | 0.0095785 prot_O14975 [extracellular] + pmet_HMR_0377_REV [cytosol] -> (4Z,7Z,10Z,13Z,16Z,19Z)-docosahexaenoyl-CoA [cytosol] + AMP [cytosol] + PPi [cytosol] | several | - | SLC27A2 | -
(reversible) (No4) | 0.0095785 prot_P33121 [extracellular] + pmet_HMR_0377_REV [cytosol] -> (4Z,7Z,10Z,13Z,16Z,19Z)-docosahexaenoyl-CoA [cytosol] + AMP [cytosol] + PPi [cytosol] | several | - | ACSL1 | -
(reversible) (No5) | 0.0095785 prot_Q9ULC5 [extracellular] + pmet_HMR_0377_REV [cytosol] -> (4Z,7Z,10Z,13Z,16Z,19Z)-docosahexaenoyl-CoA [cytosol] + AMP [cytosol] + PPi [cytosol] | several | - | ACSL5 | -
(No2) | 0.00023148 prot_O95573 [extracellular] + pmet_HMR_0377 [cytosol] -> ATP [cytosol] + CoA [cytosol] + DHA [cytosol] | several | - | ACSL3 | -
(No3) | 0.00023148 prot_O14975 [extracellular] + pmet_HMR_0377 [cytosol] -> ATP [cytosol] + CoA [cytosol] + DHA [cytosol] | several | - | SLC27A2 | -
(No4) | 0.00023148 prot_P33121 [extracellular] + pmet_HMR_0377 [cytosol] -> ATP [cytosol] + CoA [cytosol] + DHA [cytosol] | several | - | ACSL1 | -
(No5) | 0.00023148 prot_Q9ULC5 [extracellular] + pmet_HMR_0377 [cytosol] -> ATP [cytosol] + CoA [cytosol] + DHA [cytosol] | several | - | ACSL5 | -
(arm) | (11Z,14Z,17Z)-eicosatrienoic acid + ATP + CoA -> pmet_HMR_0381 | cytosol | - | ACSL4 or ACSL3 or SLC27A2 or ACSL1 or ACSL5 | -
(No1) | 0.0095785 prot_O60488 [extracellular] + pmet_HMR_0381 [cytosol] -> (11Z,14Z,17Z)-eicosatrienoyl-CoA [cytosol] + AMP [cytosol] + PPi [cytosol] | several | - | ACSL4 | -
(reversible) (arm) | (11Z,14Z,17Z)-eicosatrienoyl-CoA + AMP + PPi -> pmet_HMR_0381_REV | cytosol | - | ACSL4 or ACSL3 or SLC27A2 or ACSL1 or ACSL5 | -
(reversible) (No1) | 0.00023148 prot_O60488 [extracellular] + pmet_HMR_0381_REV [cytosol] -> (11Z,14Z,17Z)-eicosatrienoic acid [cytosol] + ATP [cytosol] + CoA [cytosol] | several | - | ACSL4 | -
(reversible) (No2) | 0.00023148 prot_O95573 [extracellular] + pmet_HMR_0381_REV [cytosol] -> (11Z,14Z,17Z)-eicosatrienoic acid [cytosol] + ATP [cytosol] + CoA [cytosol] | several | - | ACSL3 | -
(reversible) (No3) | 0.00023148 prot_O14975 [extracellular] + pmet_HMR_0381_REV [cytosol] -> (11Z,14Z,17Z)-eicosatrienoic acid [cytosol] + ATP [cytosol] + CoA [cytosol] | several | - | SLC27A2 | -
(reversible) (No4) | 0.00023148 prot_P33121 [extracellular] + pmet_HMR_0381_REV [cytosol] -> (11Z,14Z,17Z)-eicosatrienoic acid [cytosol] + ATP [cytosol] + CoA [cytosol] | several | - | ACSL1 | -
(reversible) (No5) | 0.00023148 prot_Q9ULC5 [extracellular] + pmet_HMR_0381_REV [cytosol] -> (11Z,14Z,17Z)-eicosatrienoic acid [cytosol] + ATP [cytosol] + CoA [cytosol] | several | - | ACSL5 | -
(No2) | 0.0095785 prot_O95573 [extracellular] + pmet_HMR_0381 [cytosol] -> (11Z,14Z,17Z)-eicosatrienoyl-CoA [cytosol] + AMP [cytosol] + PPi [cytosol] | several | - | ACSL3 | -
(No3) | 0.0095785 prot_O14975 [extracellular] + pmet_HMR_0381 [cytosol] -> (11Z,14Z,17Z)-eicosatrienoyl-CoA [cytosol] + AMP [cytosol] + PPi [cytosol] | several | - | SLC27A2 | -
(No4) | 0.0095785 prot_P33121 [extracellular] + pmet_HMR_0381 [cytosol] -> (11Z,14Z,17Z)-eicosatrienoyl-CoA [cytosol] + AMP [cytosol] + PPi [cytosol] | several | - | ACSL1 | -